Energy Production and Conversion in an organism or community that the file does not name
Subsystem of SRR9206427.asm1 (Gibbons-Lab/2021_microbiome_course_data), a genome-scale metabolic model of an organism or community that the file does not name. It holds 8 reactions and 7 genes.
The model file names no subsystems; reactions are grouped by the subsystem or pathway that their identifiers have in BiGG, VMH, KEGG or MetaCyc, so a group may be only a fragment of its pathway.

- H+ + Pyruvate + Thiamine diphosphate => CO2 + Hydroxy ethyl Thiamin diphosphate in the cytosol. Acetolactate synthase (EC 2.2.1.6), encoded by k141_420_155.
- FADH2 + Menaquinone 7 => FAD + Menaquinol 7 in the cytosol. FADH2 dehydrogenase (menaquinone 7 as acceptor), encoded by k141_168_17.
- Isocitrate + NADP+ <=> H+ + NADPH + Oxalosuccinate in the cytosol. Isocitrate:NADP+ oxidoreductase (decarboxylating), encoded by k141_475_151.
- H+ + Oxalosuccinate => 2-Oxoglutarate + CO2 in the cytosol. Oxalosuccinate carboxy-lyase (2-oxoglutarate-forming), encoded by k141_475_151.
- ATP + Sedoheptulose 7-phosphate => ADP + Sedoheptulose 1,7-bisphosphate + H+ in the cytosol. Phosphofructokinase (s7p), encoded by k141_475_159.
- H2O + Menaquinone 7 + Pyruvate => Acetate + CO2 + Menaquinol 7 in the cytosol. Pyruvate:menaquinone oxidoreductase, encoded by k141_311_62.
- Acetate + ATP + CoA => Acetyl-CoA + AMP + Diphosphate in the cytosol. Acetyl-CoA synthetase, encoded by k141_420_92.
- FAD + 2 H+ + Menaquinone 7 + Succinate => FADH2 + Fumarate + Menaquinol 7 in the cytosol. Succinate dehydrogenase dehydrogenase (menaquinone 8 as acceptor), encoded by k141_429_42.

Genes: k141_420_155, k141_420_92, k141_168_17, k141_475_151, k141_475_159, k141_311_62, k141_429_42